bin_24_unicycler (gzampieri/coco_paper): genome-scale metabolic model of an organism or community that the file does not name
File bin_24_unicycler.xml in the GitHub repository gzampieri/coco_paper.
Description: This model was built with CarveMe version 1.4.1

The model has 1288 reactions, 970 metabolites and 466 genes. Metabolites by compartment: cytosol 673, periplasm 153, extracellular space 144.
The model file names no subsystems; reactions are grouped by the subsystem or pathway that their identifiers have in BiGG, VMH, KEGG or MetaCyc, so a group may be only a fragment of its pathway.

Subsystems (reactions, genes):
- Exchange and demand reactions: 143, 0
- Transport, Inner Membrane: 124, 54
- Glycerophospholipid metabolism: 100, 8
- Cell Envelope Biosynthesis: 81, 18
- Transport: 76, 85
- Cofactor and Prosthetic Group Biosynthesis: 75, 41
- Alternate Carbon Metabolism: 72, 43
- Nucleotide Salvage Pathway: 72, 33
- Membrane Lipid Metabolism: 46, 14
- Transport, Outer Membrane Porin: 34, 0
- Transport, extracellular: 28, 9
- Inorganic Ion Transport and Metabolism: 25, 15
- Arginine and proline metabolism: 20, 13
- Reactions with no subsystem: 20, 15
- Purine and Pyrimidine Biosynthesis: 18, 16
- Glycolysis / Gluconeogenesis: 17, 19
- Murein Recycling: 14, 9
- Lipopolysaccharide Biosynthesis / Recycling: 14, 7
- Transport, Outer Membrane: 13, 3
- Fatty acid synthesis: 13, 4
- Tyrosine, Tryptophan, and Phenylalanine Metabolism: 13, 6
- Murein Biosynthesis: 11, 6
- Cysteine Metabolism: 10, 11
- Threonine and Lysine Metabolism: 10, 8
- Pentose phosphate pathway: 10, 12
- Pyruvate metabolism: 9, 8
- Methionine Metabolism: 8, 3
- Energy Metabolism: 8, 12
- Glycine and Serine Metabolism: 8, 11
- 4 hydroxyphenylacetate catabolism: 7, 1
- Folate Metabolism: 7, 10
- Lysine metabolism: 6, 2
- Oxidative Phosphorylation: 6, 6
- Valine, leucine and isoleucine degradation: 6, 3
- Fatty Acid Metabolism: 6, 0
- Central Metabolism: 6, 7
- Amino acids and related molecules: 5, 4
- Amino Acid Metabolism: 5, 4
- Nitrogen metabolism: 5, 5
- Citric Acid Cycle: 5, 5
- Histidine metabolism: 5, 3
- Carbohydrates and related molecules: 5, 3
- Valine, leucine, and isoleucine metabolism: 5, 1
- PHAs Metabolism: 4, 0
- Nucleotide Metabolism: 4, 4
- ATP-driven transport: 4, 11
- Butanoate metabolism: 4, 3
- Polyprenyl Metabolism: 4, 1
- Glutamate metabolism: 4, 4
- Aromatic Compound degradation: 3, 2
- Lysine biosynthesis: 3, 1
- Purine metabolism: 3, 0
- Alanine and Aspartate Metabolism: 3, 3
- Glycerolipid metabolism: 3, 2
- Methylglyoxal Metabolism: 3, 2
- Vitamins and Cofactor Biosynthesis: 3, 3
- Pyrimidine catabolism: 3, 3
- Fructose and mannose metabolism: 3, 5
- Glycine, serine, alanine, and threonine metabolism: 3, 1
- Anaplerotic Reactions: 3, 2
- NAD Metabolism: 3, 2
- Sulfur metabolism: 3, 0
- Nucleotides and nucleic acids: 3, 2
- Lipids: 2, 4
- 1 2 Propanediol Catabolism: 2, 0
- Tryptophan metabolism: 2, 1
- Starch and sucrose metabolism: 2, 0
- Secondary transporters: 2, 0
- Pyrimidine metabolism: 2, 2
- Folate biosynthesis: 2, 2
- Glycine, serine and threonine metabolism: 2, 4
- Biomass and maintenance functions: 2, 3
- Benzoate degradation: 1, 1
- Alternate Carbon, Butanediol Metabolism: 1, 1
- Pyruvate Met: 1, 1
- Nucleotides: 1, 1
- IMP Biosynthesis: 1, 1
- Redox Metabolism: 1, 0
- Ubiquinone Biosynthesis: 1, 0
- beta-Alanine metabolism: 1, 0
- Alternate Carbon and Nitrogen source, Amines and Polyamines Metabolism: 1, 0
- Other Amino Acid Metabolism: 1, 1
- Phenylacetyl-CoA pathway: 1, 0
- Aromatic Compounds Degradation, B Ketoadipate pathway: 1, 1
- Methane metabolism: 1, 1
- Galactose metabolism: 1, 1
- One carbon pool by folate: 1, 2
- Putative Transporters: 1, 1
- Calvin cycle/Pentose phosphate pathway: 1, 0
- Fatty acid elongation: 1, 4
- Anaplerotic Pathway: 1, 2
- Inositol Metabolism: 1, 0
- Wood Ljungadhl Pathway: 1, 0
- Nicotinate and nicotinamide metabolism: 1, 1
- Other: 1, 0
- Tyrosine metabolism: 1, 1
- ORN transport: 1, 1
- Glycolysis: 1, 1
- Phenylalanine metabolism: 1, 2
- Raffinose Metabolism: 1, 0
- Pentose and glucuronate interconversions: 1, 0
- Glyoxylate and dicarboxylate metabolism: 1, 0
- SUCC transport: 1, 1
- FUM transport: 1, 1
- Aminosugar metabolism: 1, 1

Biomass reaction Biomass reaction: 0.000215957 10-Formyltetrahydrofolate + 0.497466 L-Alanine + 0.000215957 S-Adenosyl-L-methionine + 0.286451 L-Arginine + 0.233442 L-Asparagine + 0.233442 L-Aspartate + 52.4155 ATP + 0.00504062 Calcium + 0.00504062 Chloride + 0.000557809 Coenzyme A + 9.68419e-05 Co2+ + 0.129292 CTP + 0.000686609 Cu2+ + 0.0886878 L-Cysteine + 0.0253397 DATP + 0.0261638 DCTP + 0.0261638 DGTP + 0.0253397 DTTP + 0.000215957 Flavin adenine dinucleotide oxidized + 0.00650293 Fe2+ + 0.00756142 Fe3+ + 0.254849 L-Glutamine + 0.254849 L-Glutamate + 0.59329 Glycine + 0.208303 GTP + 47.0666 H2O + 0.0917461 L-Histidine + 0.281354 L-Isoleucine + 0.189029 Potassium + 0.436303 L-Leucine + 0.332324 L-Lysine + 0.148832 L-Methionine + 0.00840103 Magnesium + 0.000215957 5,10-Methylenetetrahydrofolate + 0.000669178 Mn2+ + 9.68419e-05 Menaquinol 8 + 0.00177318 Nicotinamide adenine dinucleotide + 0.000432883 Nicotinamide adenine dinucleotide phosphate + 0.179414 L-Phenylalanine + 0.214074 L-Proline + 0.000215957 Pyridoxal 5'-phosphate + 0.000215957 Riboflavin + 0.208977 L-Serine + 0.004201 Sulfate + 0.000215957 5,6,7,8-Tetrahydrofolate + 0.000215957 Thiamine diphosphate + 0.245675 L-Threonine + 0.0550478 L-Tryptophan + 0.133541 L-Tyrosine + 0.0968419 Undecaprenyl-diphospho-N-acetylmuramoyl-(N-acetylglucosamine)-L-ala-D-glu-meso-2,6-diaminopimeloyl-D-ala-D-ala + 0.139553 UTP + 0.409798 L-Valine + 0.000330231 Zinc => 52.2462 ADP + 52.2462 H+ + 52.242 Phosphate + 0.749462 Diphosphate